One subsystem of reduced_model_S26 (LewisLabUCSD/iCHO3K), a genome-scale metabolic model of an organism or community that the file does not name: 15 reactions and 15 genes.

- 5-amino-4-oxopentanoate [cytosol] ⇌ 5-amino-4-oxopentanoate [mitochondrion]. 5-Aminolevulinate mitochondrial transport, encoded by Slc25a38.
- l-ascorbate + 2 iron (fe3+) → 2 H+ + dehydroascorbate + 2 iron (fe2+) in the extracellular space. Fe(III) reduction (ascorbate), encoded by LOC100767807.
- 5 H+ + 3 o2 + 3 NADPH + protoheme c34h30fen4o4 → 3 h2o + 3 NADP+ + carbon monoxide + biliverdin cytosol + iron (fe2+) in the cytosol. Heme oxygenase 1 (EC 1.14.99.3), encoded by Hmox1 or Hmox2.
- H+ + NADPH + biliverdin cytosol → NADP+ + bilirubin cytosol in the cytosol. Nad(p)h biliverdin reductase (EC 1.3.1.24), encoded by Blvrb or Blvra.
- H+ + NADH + biliverdin cytosol → NAD+ + bilirubin cytosol in the cytosol. Nadh biliverdin reductase (EC 1.3.1.24), encoded by Blvrb or Blvra.
- 2 5-amino-4-oxopentanoate → H+ + 2 h2o + porphobilinogen in the cytosol. porphobilinogen synthase (EC 4.2.1.24), encoded by Alad.
- h2o + 4 porphobilinogen → 4 ammonium + hydroxymethylbilane in the cytosol. hydroxymethylbilane synthase (EC 2.5.1.61, 4.3.1.8), encoded by Hmbs.
- hydroxymethylbilane → h2o + uroporphyrinogen iii in the cytosol. uroporphyrinogen-III synthase (EC 4.2.1.75), encoded by Uros.
- 4 H+ + uroporphyrinogen iii → 4 co2 + coproporphyrinogen iii in the cytosol. uroporphyrinogen decarboxylase (uroporphyrinogen III) (EC 4.1.1.37), encoded by Urod.
- 2 H+ + o2 + coproporphyrinogen iii → 2 h2o + 2 co2 + protoporphyrinogen ix in the cytosol. coproporphyrinogen oxidase (O2 required) (EC 1.3.3.3), encoded by Cpox.
- 3 o2 + protoporphyrinogen ix ⇌ 3 hydrogen peroxide + protoporphyrin in the cytosol. GAUGE-R03222, encoded by Ppox.
- protoporphyrinogen ix [cytosol] ⇌ protoporphyrinogen ix [mitochondrion]. protoporphyrinogen IX mitochondrial transport, encoded by Tmem14c.
- 3 o2 + 2 protoporphyrinogen ix → 6 h2o + 2 protoporphyrin in the mitochondrion. protoporphyrinogen oxidase, mitochondrial (EC 1.3.3.4), encoded by Ppox.
- iron (fe2+) + protoporphyrin → 2 H+ + protoheme c34h30fen4o4 in the mitochondrion. Ferrochelatase, mitochondrial (EC 4.99.1.1), encoded by Fech.
- H+ + NADH + 2 aquacob(iii)alamin → 2 h2o + NAD+ + 2 cob ii alamin c62h88con13o14p in the cytosol. NADH:cob(III)alamine oxidoreductase (EC 1.16.1.3), encoded by Mtrr.

Genes: Slc25a38, Blvrb, Blvra, Cpox, Fech, LOC100767807, Hmbs, Ppox, Hmox1, Hmox2, Alad, Tmem14c, Uros, Urod, Mtrr

Subsystem: PORPHYRIN METABOLISM